Cardiolipin Biosynthesis CL(16:1(9Z)/16:1(9Z)/18:2(9Z,12Z)/16:0) (SMP0093023, PW094044)

Organism: Rattus norvegicus
Category: Metabolite Pathway / Metabolic

Description
Cardiolipin (CL) is an important component of the inner mitochondrial membrane where it constitutes about 20% of the total lipid composition. It is essential for the optimal function of numerous enzymes that are involved in mitochondrial energy metabolism (Wikipedia). Cardiolipin biosynthesis occurs mainly in the mitochondria, but there also exists an alternative synthesis route for CDP-diacylglycerol that takes place in the endoplasmic reticulum. This second route may supplement this pathway. All membrane-localized enzymes are coloured dark green in the image. First, dihydroxyacetone phosphate (or glycerone phosphate) from glycolysis is used by the cytosolic enzyme glycerol-3-phosphate dehydrogenase [NAD(+)] to synthesize sn-glycerol 3-phosphate. Second, the mitochondrial outer membrane enzyme glycerol-3-phosphate acyltransferase esterifies an acyl-group to the sn-1 position of sn-glycerol 3-phosphate to form 1-acyl-sn-glycerol 3-phosphate (lysophosphatidic acid or LPA). Third, the enzyme 1-acyl-sn-glycerol-3-phosphate acyltransferase converts LPA into phosphatidic acid (PA or 1,2-diacyl-sn-glycerol 3-phosphate) by esterifying an acyl-group to the sn-2 position of the glycerol backbone. PA is then transferred to the inner mitochondrial membrane to continue cardiolipin synthesis. Fourth, magnesium-dependent phosphatidate cytidylyltransferase catalyzes the conversion of PA into CDP-diacylglycerol. Fifth, CDP-diacylglycerol--glycerol-3-phosphate 3-phosphatidyltransferase synthesizes phosphatidylglycerophosphate (PGP). Sixth, phosphatidylglycerophosphatase and protein-tyrosine phosphatase dephosphorylates PGP to form phosphatidylglycerol (PG). Last, cardiolipin synthase catalyzes the synthesis of cardiolipin by transferring a phosphatidyl group from a second CDP-diacylglycerol to PG. It requires a divalent metal cation cofactor.

Reactions
1. NADH + Dihydroxyacetone phosphate + Hydrogen Ion => NAD + Glycerol 3-phosphate; catalysed by Glycerol-3-phosphate dehydrogenase [NAD(+)], cytoplasmic (Gpd1l)
2. Palmitoleyl-CoA + Glycerol 3-phosphate => Coenzyme A + LPA(16:1(9Z)/0:0); catalysed by Glycerol-3-phosphate acyltransferase 2, mitochondrial (Gpat2)
3. LPA(16:1(9Z)/0:0) + Palmitoleyl-CoA => Coenzyme A + PA(16:1(9Z)/16:1(9Z)); catalysed by 1-acylglycerol-3-phosphate O-acyltransferase 1
4. Transport: PA(16:1(9Z)/16:1(9Z)) [Mitochondrial Outer Membrane] => PA(16:1(9Z)/16:1(9Z)) [Mitochondrial Inner Membrane]
5. Cytidine triphosphate + PA(16:1(9Z)/16:1(9Z)) => CDP-DG(16:1(9Z)/16:1(9Z)) + Pyrophosphate; catalysed by Phosphatidate cytidylyltransferase (Cds2); EC 2.7.7.41
6. CDP-DG(16:1(9Z)/16:1(9Z)) + Glycerol 3-phosphate => Cytidine monophosphate + PGP(16:1(9Z)/16:1(9Z)); catalysed by CDP-diacylglycerol--glycerol-3-phosphate 3-phosphatidyltransferase (Pgs1); EC 2.7.8.5
7. PGP(16:1(9Z)/16:1(9Z)) + Water => PG(16:1(9Z)/16:1(9Z)) + Phosphate; catalysed by Phosphatidylglycerophosphatase and protein-tyrosine phosphatase 1 (Ptpmt1)
8. PG(16:1(9Z)/16:1(9Z)) + CDP-DG(18:2(9Z,12Z)/16:0) => Cytidine monophosphate + CL(16:1(9Z)/16:1(9Z)/18:2(9Z,12Z)/16:0); catalysed by Cardiolipin synthase (CMP-forming) (Crls1)

Linked pathways
Glycolysis via Dihydroxyacetone phosphate

Proteins
Phosphatidate cytidylyltransferase (Cds2, G3V8W2); Phosphatidylglycerophosphatase and protein-tyrosine phosphatase 1 (Ptpmt1, G3V7B6); CDP-diacylglycerol--glycerol-3-phosphate 3-phosphatidyltransferase (Pgs1, D4A5W8); Cardiolipin synthase (CMP-forming) (Crls1, Q5U2V5); Glycerol-3-phosphate dehydrogenase [NAD(+)] (Gpd1l, D3ZAP9); Glycerol-3-phosphate acyltransferase 2, mitochondrial (Gpat2, D3ZI76); 1-acylglycerol-3-phosphate O-acyltransferase 1

Metabolites
CDP-DG(16:1(9Z)/16:1(9Z)); CDP-DG(18:2(9Z,12Z)/16:0); CL(16:1(9Z)/16:1(9Z)/18:2(9Z,12Z)/16:0); Coenzyme A; Cytidine monophosphate; Cytidine triphosphate; Dihydroxyacetone phosphate; Glycerol 3-phosphate; Hydrogen Ion; LPA(16:1(9Z)/0:0); NAD; NADH; PA(16:1(9Z)/16:1(9Z)); PG(16:1(9Z)/16:1(9Z)); PGP(16:1(9Z)/16:1(9Z)); Palmitoleyl-CoA; Phosphate; Pyrophosphate; Water

References
PMID 15057822, PMID 22673903, PMID 15489334, PMID 15632090